Path2Models BMID000000141829: Glutathione metabolism
Organism: Proteus mirabilis (strain HI4320)
17 reactions and 24 genes.
The model assigns no subsystems; reactions are grouped by the KEGG pathway of their KEGG reaction, so a group may be only a fragment of its pathway. Arrows are two-way because the pipeline did not curate directions.

1. D-glucose-6-phosphate:NADP+ 1-oxidoreductase, EC 1.1.1.49
   H(+) + 6-O-phosphono-D-glucono-1,5-lactone + NADPH ⇌ NADP(+) + beta-D-glucose 6-phosphate(2-)  (intracellular)
   Genes: zwf [PMI1157] or MetaCyc_GJIW_1165_MONOMER

2. 6-phospho-D-gluconate:NADP+ 2-oxidoreductase (decarboxylating), EC 1.1.1.-, 1.1.1.44
   CO(2) + D-ribulose 5-phosphate(2-) + NADPH ⇌ 6-phosphonatooxy-D-gluconate + NADP(+)  (intracellular)
   Genes: gnd [PMI0655] or MetaCyc_GJIW_669_MONOMER

3. Isocitrate:NADP+ oxidoreductase (decarboxylating), EC 1.1.1.42
   CO(2) + 2-oxoglutarate + NADPH ⇌ NADP(+) + isocitrate(3-)  (intracellular)
   Genes: icd [PMI0891]

4. glutathione:NADP+ oxidoreductase, EC 1.6.4.2, 1.8.1.7
   H(+) + glutathione disulfide(2-) + NADPH ⇌ NADP(+) + 2 glutathione  (intracellular)
   Genes: gorA [PMI2835] or MetaCyc_GJIW_2891_MONOMER

5. gamma-L-glutamyl-L-cysteine:glycine ligase (ADP-forming), EC 6.3.2.3
   H(+) + glutathione + ADP + phosphate ⇌ glycine + ATP + L-gamma-glutamyl-L-cysteinate(1-)  (intracellular)
   Genes: gshB [PMI0340] or MetaCyc_GJIW_337_MONOMER

6. L-glutamate:L-cysteine gamma-ligase (ADP-forming), EC 6.3.2.2
   H(+) + L-gamma-glutamyl-L-cysteinate(1-) + ADP + phosphate ⇌ ATP + L-cysteine zwitterion + L-glutamate  (intracellular)
   Genes: gshA [PMI0378] or MetaCyc_GJIW_379_MONOMER

7. L-cysteinylglycine dipeptidase, EC 3.4.11.1, 3.4.11.2, 3.4.11.23, 3.4.13.-, 3.4.13.18, 3.4.13.3
   H2O + L-cysteinylglycine ⇌ glycine + L-cysteine zwitterion  (intracellular)
   Genes: pepN [PMI0769] or pepA [PMI3464] or pepB [PMI1853] or PMI_RS01745 [PMI0364] or MetaCyc_GJIW_3549_MONOMER

8. R04951, EC 3.4.11.1, 3.4.11.2, 3.4.11.23, 3.4.13.-
   H2O + R-S-Cysteinylglycine ⇌ S-alkyl-L-cysteine + glycine  (intracellular)
   Genes: pepN [PMI0769] or pepA [PMI3464] or pepB [PMI1853] or PMI_RS01745 [PMI0364]

9. (5-Glutamyl)-peptide:amino-acid 5-glutamyltransferase, EC 2.3.2.2
   H2O + R-S-Glutathione ⇌ H(+) + R-S-Cysteinylglycine + L-glutamate  (intracellular)
   Genes: ggt [PMI0072]

10. glutathione gamma-glutamylaminopeptidase, EC 2.3.2.2, 3.4.11.4, 3.4.19.13
   H2O + glutathione ⇌ L-cysteinylglycine + L-glutamate  (intracellular)
   Genes: ggt [PMI0072]

11. glutathione:L-amino-acid 5-glutamyltransferase, EC 2.3.2.2
   H(+) + an L-amino acid + glutathione ⇌ 5-L-glutamyl amino acid + L-cysteinylglycine  (intracellular)
   Genes: ggt [PMI0072] or MetaCyc_GJIW_71_MONOMER

12. (5-L-Glutamyl)-L-amino-acid 5-glutamyltransferase (cyclizing), EC 2.3.2.4
   H(+) + an L-amino acid + 5-oxo-L-prolinate ⇌ 5-L-glutamyl amino acid  (intracellular)

13. 5-oxo-L-proline amidohydrolase (ATP-hydrolysing), EC 3.5.2.9
   2 H2O + ATP + 5-oxo-L-prolinate ⇌ H(+) + ADP + L-glutamate + phosphate  (intracellular)

14. RX:glutathione R-transferase, EC 2.5.1.18
   hexyl group + R-S-Glutathione ⇌ glutathione + RX  (intracellular)
   Genes: gstA [PMI1384]

15. gamma-L-glutamyl-L-cysteinyl-glycine:spermidine ligase (ADP-forming), EC 6.3.1.8, 6.3.1.9
   H(+) + glutathionylspermidinium(2+) + ADP + phosphate ⇌ spermidine(3+) + ATP + glutathione  (intracellular)
   Genes: gss [PMI0183] or MetaCyc_GJIW_2398_MONOMER

16. gamma-L-glutamyl-L-cysteinyl-glycine:spermidine amidase, EC 3.5.1.-, 3.5.1.78
   spermidine(3+) + glutathione ⇌ glutathionylspermidinium(2+) + H2O  (intracellular)
   Genes: gss [PMI0183] or MetaCyc_GJIW_184_MONOMER

17. L-ornithine carboxy-lyase (putrescine-forming), EC 4.1.1.17
   H(+) + L-ornithinium(1+) ⇌ putrescine + CO(2)  (intracellular)
   Genes: speF [PMI0307] or MetaCyc_GJIW_306_MONOMER

Genes: gnd, MetaCyc_GJIW_669_MONOMER, zwf, MetaCyc_GJIW_1165_MONOMER, speF, MetaCyc_GJIW_306_MONOMER, pepN, pepA, pepB, PMI_RS01745, ggt, icd, gshB, MetaCyc_GJIW_337_MONOMER, gshA, MetaCyc_GJIW_379_MONOMER, MetaCyc_GJIW_3549_MONOMER, MetaCyc_GJIW_71_MONOMER, gstA, gss, MetaCyc_GJIW_2398_MONOMER, MetaCyc_GJIW_184_MONOMER, gorA, MetaCyc_GJIW_2891_MONOMER